A KEGG organism pathway
Organism: Usitatibacter palustris (Prokaryotes > Bacteria > Betaproteobacteria > Usitatibacter)
The steps and any description are KEGG's general ones. This genome's genes are matched to them by orthology.

[Reaction sequence 1]
1) alpha-D-Glucose => alpha-D-Glucose 6-phosphate. ATP + alpha-D-Glucose <=> ADP + alpha-D-Glucose 6-phosphate (R01786, EC 2.7.1.2). Catalysed by glucokinase: glk (DSM104440_00852).
2) alpha-D-Glucose 6-phosphate <=> D-Fructose 6-phosphate (R13199, EC 5.3.1.9). Catalysed by glucose-6-phosphate isomerase: pgi (DSM104440_02887).
3) D-Fructose 6-phosphate => D-Fructose 1,6-bisphosphate. ATP + D-Fructose 6-phosphate <=> ADP + D-Fructose 1,6-bisphosphate (R00756, EC 2.7.1.11). Catalysed by ATP-dependent phosphofructokinase / diphosphate-dependent phosphofructokinase: pfp (DSM104440_02803).
4) D-Fructose 1,6-bisphosphate <=> Glycerone phosphate + D-Glyceraldehyde 3-phosphate (R01068, EC 4.1.2.13). Catalysed by fructose-bisphosphate aldolase, class II: cbbA (DSM104440_03276).
5) Glycerone phosphate <=> D-Glyceraldehyde 3-phosphate. D-Glyceraldehyde 3-phosphate <=> Glycerone phosphate (R01015, EC 5.3.1.1). Catalysed by triosephosphate isomerase (TIM): tpiA (DSM104440_02916).
6) D-Glyceraldehyde 3-phosphate <=> 3-Phospho-D-glyceroyl phosphate. D-Glyceraldehyde 3-phosphate + Orthophosphate + NAD+ <=> 3-Phospho-D-glyceroyl phosphate + NADH + H+ (R01061, EC 1.2.1.12). Catalysed by glyceraldehyde 3-phosphate dehydrogenase (phosphorylating): gap (DSM104440_03270).
7) 3-Phospho-D-glyceroyl phosphate <=> 3-Phospho-D-glycerate. ATP + 3-Phospho-D-glycerate <=> ADP + 3-Phospho-D-glyceroyl phosphate (R01512, EC 2.7.2.3). Catalysed by phosphoglycerate kinase: pgk (DSM104440_03273).
8) 3-Phospho-D-glycerate <=> 2-Phospho-D-glycerate. 2-Phospho-D-glycerate <=> 3-Phospho-D-glycerate (R01518, EC 5.4.2.11). Catalysed by 2,3-bisphosphoglycerate-dependent phosphoglycerate mutase: gpmA (DSM104440_00690); 2,3-bisphosphoglycerate-dependent phosphoglycerate mutase: pspB (DSM104440_02325).
9) 2-Phospho-D-glycerate <=> Phosphoenolpyruvate. 2-Phospho-D-glycerate <=> Phosphoenolpyruvate + H2O (R00658, EC 4.2.1.11). Catalysed by enolase 1/2/3: eno (DSM104440_02832).
10) Phosphoenolpyruvate => Pyruvate. ATP + Pyruvate <=> ADP + Phosphoenolpyruvate (R00200, EC 2.7.1.40). Catalysed by pyruvate kinase: pykA (DSM104440_03274).

[Reaction sequence 2]
1) Acetyl-CoA + Oxaloacetate <=> Citrate. Citrate + CoA <=> Acetyl-CoA + H2O + Oxaloacetate (R00351, EC 2.3.3.1, 2.3.3.5). Catalysed by citrate synthase: gltA (DSM104440_01712); 2-methylcitrate synthase: prpC_2 (DSM104440_01701).
2) Citrate => Isocitrate. Citrate <=> cis-Aconitate + H2O (R01325, EC 4.2.1.3). Catalysed by aconitate hydratase A / 2-methylisocitrate dehydratase: citB (DSM104440_01697). Then: Isocitrate <=> cis-Aconitate + H2O (R01900, EC 4.2.1.3). Catalysed by aconitate hydratase A / 2-methylisocitrate dehydratase: citB. Alternatively: Citrate <=> Isocitrate (R01324, EC 4.2.1.3). Catalysed by aconitate hydratase A / 2-methylisocitrate dehydratase: citB.
3) Isocitrate => 2-Oxoglutarate. Isocitrate + NADP+ <=> Oxalosuccinate + NADPH + H+ (R01899, EC 1.1.1.42). Catalysed by isocitrate dehydrogenase: icd (DSM104440_01248). Then: Oxalosuccinate <=> 2-Oxoglutarate + CO2 (R00268, EC 1.1.1.42). Catalysed by isocitrate dehydrogenase: icd. Alternatively: Isocitrate + NADP+ <=> 2-Oxoglutarate + CO2 + NADPH + H+ (R00267, EC 1.1.1.42). Catalysed by isocitrate dehydrogenase: icd. Alternatively: Isocitrate + NAD+ <=> 2-Oxoglutarate + CO2 + NADH + H+ (R00709, EC 1.1.1.41). Catalysed by isocitrate dehydrogenase (NAD+): hicd (DSM104440_01883).
4) 2-Oxoglutarate + Enzyme N6-(lipoyl)lysine => [Dihydrolipoyllysine-residue succinyltransferase] S-succinyldihydrolipoyllysine. 2-Oxoglutarate + Thiamin diphosphate <=> 3-Carboxy-1-hydroxypropyl-ThPP + CO2 (R00621, EC 1.2.4.2). Catalysed by 2-oxoglutarate dehydrogenase E1 component: sucA (DSM104440_01713). Then: 3-Carboxy-1-hydroxypropyl-ThPP + Enzyme N6-(lipoyl)lysine <=> [Dihydrolipoyllysine-residue succinyltransferase] S-succinyldihydrolipoyllysine + Thiamin diphosphate (R03316, EC 1.2.4.2). Catalysed by 2-oxoglutarate dehydrogenase E1 component: sucA. Alternatively: 2-Oxoglutarate + Enzyme N6-(lipoyl)lysine <=> [Dihydrolipoyllysine-residue succinyltransferase] S-succinyldihydrolipoyllysine + CO2 (R01700, EC 1.2.4.2). Catalysed by 2-oxoglutarate dehydrogenase E1 component: sucA.
5) [Dihydrolipoyllysine-residue succinyltransferase] S-succinyldihydrolipoyllysine => Succinyl-CoA + Enzyme N6-(dihydrolipoyl)lysine. Succinyl-CoA + Enzyme N6-(dihydrolipoyl)lysine <=> CoA + [Dihydrolipoyllysine-residue succinyltransferase] S-succinyldihydrolipoyllysine (R02570, EC 2.3.1.61). Catalysed by 2-oxoglutarate dehydrogenase E2 component (dihydrolipoamide succinyltransferase): sucB (DSM104440_01714).
6) Enzyme N6-(dihydrolipoyl)lysine => Enzyme N6-(lipoyl)lysine. Enzyme N6-(dihydrolipoyl)lysine + NAD+ <=> Enzyme N6-(lipoyl)lysine + NADH + H+ (R07618, EC 1.8.1.4). Catalysed by dihydrolipoyl dehydrogenase: sthA_1 (DSM104440_01364), pdhD (DSM104440_01541), lpd (DSM104440_01717).
  Alternative to steps 4-5: 2-Oxoglutarate <=> Succinyl-CoA. 2 Reduced ferredoxin + Succinyl-CoA + CO2 + 2 H+ <=> 2 Oxidized ferredoxin + 2-Oxoglutarate + CoA (R01197, EC 1.2.7.11, 1.2.7.3). Catalysed by 2-oxoglutarate/2-oxoacid ferredoxin oxidoreductase subunit alpha: korA (DSM104440_01859); 2-oxoglutarate/2-oxoacid ferredoxin oxidoreductase subunit beta: DSM104440_01860.
7) Succinyl-CoA <=> Succinate. ATP + Succinate + CoA <=> ADP + Orthophosphate + Succinyl-CoA (R00405, EC 6.2.1.5). Catalysed by succinyl-CoA synthetase alpha subunit: sucD (DSM104440_03055); succinyl-CoA synthetase beta subunit: sucC (DSM104440_03056).
8) Succinate <=> Fumarate. Quinone + Succinate <=> Hydroquinone + Fumarate (R02164, EC 1.3.5.1). Catalysed by succinate dehydrogenase flavoprotein subunit: sdhA (DSM104440_01709); succinate dehydrogenase iron-sulfur subunit: sdhB (DSM104440_01710); succinate dehydrogenase cytochrome b subunit: sdhC (DSM104440_01707); succinate dehydrogenase membrane anchor subunit: sdhD (DSM104440_01708); succinate dehydrogenase flavoprotein subunit: frdA_2 (DSM104440_03445); succinate dehydrogenase iron-sulfur subunit: frdB_2 (DSM104440_03457); succinate dehydrogenase subunit C: DSM104440_03456; succinate dehydrogenase subunit D: DSM104440_03455.
9) Fumarate <=> (S)-Malate. (S)-Malate <=> Fumarate + H2O (R01082, EC 4.2.1.2). Catalysed by fumarate hydratase, class I: fumA (DSM104440_01213); fumarate hydratase subunit alpha: ttdA (DSM104440_03453); fumarate hydratase, class II: fumC (DSM104440_01962).
10) (S)-Malate <=> Oxaloacetate. (S)-Malate + NAD+ <=> Oxaloacetate + NADH + H+ (R00342, EC 1.1.1.37). Catalysed by malate dehydrogenase: mdh_2 (DSM104440_01680).

[Reaction sequence 3 (genes listed for only part of it)]
1) Oxaloacetate + Propanoyl-CoA <=> 2-Methylcitrate. 2-Methylcitrate + CoA <=> Propanoyl-CoA + Oxaloacetate + H2O (R00931, EC 2.3.3.5). Catalysed by 2-methylcitrate synthase: prpC_2.
2) 2-Methylcitrate => 2-Methyl-trans-aconitate. Reaction R11263. No gene is listed for this step.
3) 2-Methyl-trans-aconitate => (Z)-But-2-ene-1,2,3-tricarboxylate. Reaction R11264. No gene is listed for this step.
  Alternative to steps 2-3: 2-Methylcitrate => (Z)-But-2-ene-1,2,3-tricarboxylate. 2-Methylcitrate <=> (Z)-But-2-ene-1,2,3-tricarboxylate + H2O (R04424, EC 4.2.1.79). Catalysed by 2-methylcitrate dehydratase: prpD (DSM104440_01699).
4) (Z)-But-2-ene-1,2,3-tricarboxylate <=> (2S,3R)-3-Hydroxybutane-1,2,3-tricarboxylate. (2S,3R)-3-Hydroxybutane-1,2,3-tricarboxylate <=> (Z)-But-2-ene-1,2,3-tricarboxylate + H2O (R04425, EC 4.2.1.99). Catalysed by aconitate hydratase A / 2-methylisocitrate dehydratase: citB.
5) (2S,3R)-3-Hydroxybutane-1,2,3-tricarboxylate <=> Succinate. (2S,3R)-3-Hydroxybutane-1,2,3-tricarboxylate <=> Pyruvate + Succinate (R00409, EC 4.1.3.30). Catalysed by isocitrate/methylisocitrate lyase: aceA (DSM104440_00519); methylisocitrate lyase: prpB (DSM104440_01702).
6) Succinate <=> Fumarate. Reaction R02164 (sdhA, sdhB, sdhC, sdhD, frdA_2, frdB_2, DSM104440_03456, DSM104440_03455), as in step 8 of reaction sequence 2.
7) Fumarate <=> (S)-Malate. Reaction R01082 (fumA, ttdA, fumC), as in step 9 of reaction sequence 2.
8) (S)-Malate <=> Oxaloacetate. Reaction R00342 (mdh_2), as in step 10 of reaction sequence 2.

[Reaction sequence 4]
1) Acetyl-CoA + Oxaloacetate <=> Citrate. Reaction R00351 (gltA, prpC_2), as in step 1 of reaction sequence 2.
2) Citrate => cis-Aconitate. Reaction R01325 (citB), as in step 2 of reaction sequence 2.
3) cis-Aconitate => Isocitrate. Reaction R01900 (citB), as in step 2 of reaction sequence 2.
4) Isocitrate => Glyoxylate. Isocitrate <=> Succinate + Glyoxylate (R00479, EC 4.1.3.1). Catalysed by isocitrate/methylisocitrate lyase: aceA.
5) Acetyl-CoA + Glyoxylate <=> (S)-Malate. (S)-Malate + CoA <=> Acetyl-CoA + H2O + Glyoxylate (R00472, EC 2.3.3.9). Catalysed by malate synthase: aceB_1 (DSM104440_00518), aceB_2 (DSM104440_03688).
6) (S)-Malate <=> Oxaloacetate. Reaction R00342 (mdh_2), as in step 10 of reaction sequence 2.

[Reaction sequence 5]
1) Glycine + Lipoylprotein <=> [Protein]-S8-aminomethyldihydrolipoyllysine + CO2 (R03425, EC 1.4.4.2). Catalysed by glycine cleavage system P protein (glycine dehydrogenase): gcvP (DSM104440_02228).
2) [Protein]-S8-aminomethyldihydrolipoyllysine + Tetrahydrofolate <=> Dihydrolipoylprotein + 5,10-Methylenetetrahydrofolate + Ammonia (R04125, EC 2.1.2.10). Catalysed by glycine cleavage system T protein (aminomethyltransferase): gcvT (DSM104440_02230).
3) Dihydrolipoylprotein => Lipoylprotein. Dihydrolipoylprotein + NAD+ <=> Lipoylprotein + NADH + H+ (R03815, EC 1.8.1.4). Catalysed by dihydrolipoyl dehydrogenase: sthA_1, pdhD, lpd.
4) From the substrate of step 2: Glycine + Tetrahydrofolate => Ammonia + 5,10-Methylenetetrahydrofolate. Glycine + Tetrahydrofolate + NAD+ <=> 5,10-Methylenetetrahydrofolate + Ammonia + CO2 + NADH + H+ (R01221, EC 1.4.1.27). Catalysed by glycine cleavage system P protein (glycine dehydrogenase): gcvP; dihydrolipoyl dehydrogenase: sthA_1, pdhD, lpd; glycine cleavage system T protein (aminomethyltransferase): gcvT; glycine cleavage system H protein: gcvH (DSM104440_02229).

[Reaction sequence 6]
1) 3-Phospho-D-glycerate => 3-Phosphonooxypyruvate. 3-Phospho-D-glycerate + NAD+ <=> 3-Phosphonooxypyruvate + NADH + H+ (R01513, EC 1.1.1.95). Catalysed by D-3-phosphoglycerate dehydrogenase / 2-oxoglutarate reductase: serA (DSM104440_02370).
2) 3-Phosphonooxypyruvate => O-Phospho-L-serine. O-Phospho-L-serine + 2-Oxoglutarate <=> 3-Phosphonooxypyruvate + L-Glutamate (R04173, EC 2.6.1.52). Catalysed by phosphoserine aminotransferase: serC (DSM104440_02371).
3) O-Phospho-L-serine => L-Serine. O-Phospho-L-serine + H2O <=> L-Serine + Orthophosphate (R00582, EC 3.1.3.3). Catalysed by phosphoserine phosphatase: DSM104440_01211.

[Reaction sequence 7]
1) L-Serine => O-Acetyl-L-serine. L-Serine + Acetyl-CoA <=> O-Acetyl-L-serine + CoA (R00586, EC 2.3.1.30). Catalysed by serine O-acetyltransferase: cysE (DSM104440_01196).
2) O-Acetyl-L-serine + Hydrogen sulfide => L-Cysteine. O-Acetyl-L-serine + Hydrogen sulfide <=> L-Cysteine + Acetate (R00897, EC 2.5.1.47). Catalysed by cysteine synthase: cbs (DSM104440_03648).

[Reaction sequence 8 (genes listed for only part of it)]
1) Acetyl-CoA <=> Pyruvate. 2 Reduced ferredoxin + Acetyl-CoA + CO2 + 2 H+ <=> 2 Oxidized ferredoxin + Pyruvate + CoA (R01196, EC 1.2.7.1, 1.2.7.11). Catalysed by pyruvate ferredoxin oxidoreductase alpha subunit: porA (DSM104440_00991); pyruvate ferredoxin oxidoreductase beta subunit: DSM104440_00992; pyruvate ferredoxin oxidoreductase gamma subunit: padE (DSM104440_00990); 2-oxoglutarate/2-oxoacid ferredoxin oxidoreductase subunit alpha: korA; 2-oxoglutarate/2-oxoacid ferredoxin oxidoreductase subunit beta: DSM104440_01860.
2) Pyruvate => Phosphoenolpyruvate. ATP + Pyruvate + H2O <=> AMP + Phosphoenolpyruvate + Orthophosphate (R00199, EC 2.7.9.2). Catalysed by pyruvate, water dikinase: DSM104440_00960.
3) Phosphoenolpyruvate => Oxaloacetate. Orthophosphate + Oxaloacetate <=> H2O + Phosphoenolpyruvate + CO2 (R00345, EC 4.1.1.31). Catalysed by phosphoenolpyruvate carboxylase: ppc (DSM104440_03774).
4) Oxaloacetate <=> (S)-Malate. Reaction R00342 (mdh_2), as in step 10 of reaction sequence 2.
5) (S)-Malate <=> Fumarate. Reaction R01082 (fumA, ttdA, fumC), as in step 9 of reaction sequence 2.
6) Fumarate <=> Succinate. Reaction R02164 (sdhA, sdhB, sdhC, sdhD, frdA_2, frdB_2, DSM104440_03456, DSM104440_03455), as in step 8 of reaction sequence 2.
7) Succinate <=> Succinyl-CoA. Reaction R00405 (sucD, sucC), as in step 7 of reaction sequence 2.
8) Succinyl-CoA <=> 2-Oxoglutarate. Reaction R01197 (korA, DSM104440_01860), as in the alternative to steps 4-5 of reaction sequence 2.
9) 2-Oxoglutarate <=> Isocitrate. Reaction R00267 (icd), as in step 3 of reaction sequence 2.
10) Isocitrate => cis-Aconitate. Reaction R01900 (citB), as in step 2 of reaction sequence 2.
11) cis-Aconitate => Citrate. Reaction R01325 (citB), as in step 2 of reaction sequence 2.
12) Citrate => (3S)-Citryl-CoA. Reaction R01322. No gene is listed for this step.
13) (3S)-Citryl-CoA => Oxaloacetate + Acetyl-CoA. Reaction R00354. No gene is listed for this step.

[Reaction sequence 9 (genes listed for only part of it)]
1) CO2 + D-Ribulose 1,5-bisphosphate => 3-Phospho-D-glycerate. Reaction R00024. No gene is listed for this step.
2) 3-Phospho-D-glycerate <=> 3-Phospho-D-glyceroyl phosphate. Reaction R01512 (pgk), as in step 7 of reaction sequence 1.
3) 3-Phospho-D-glyceroyl phosphate <=> D-Glyceraldehyde 3-phosphate. Reaction R01061 (gap), as in step 6 of reaction sequence 1.
4) D-Glyceraldehyde 3-phosphate <=> Glycerone phosphate. Reaction R01015 (tpiA), as in step 5 of reaction sequence 1.
5) D-Glyceraldehyde 3-phosphate + Glycerone phosphate <=> D-Fructose 1,6-bisphosphate. Reaction R01068 (cbbA), as in step 4 of reaction sequence 1.
6) D-Fructose 1,6-bisphosphate => D-Fructose 6-phosphate. Reaction R00762. No gene is listed for this step.
7) D-Fructose 6-phosphate + D-Glyceraldehyde 3-phosphate <=> D-Erythrose 4-phosphate + D-Xylulose 5-phosphate (R01067, EC 2.2.1.1). Catalysed by transketolase: tktA (DSM104440_03268).
8) D-Erythrose 4-phosphate + Glycerone phosphate => Sedoheptulose 1,7-bisphosphate. Sedoheptulose 1,7-bisphosphate <=> Glycerone phosphate + D-Erythrose 4-phosphate (R01829, EC 4.1.2.13). Catalysed by fructose-bisphosphate aldolase, class II: cbbA.
9) From the product of step 7: D-Erythrose 4-phosphate + D-Fructose 6-phosphate <=> Sedoheptulose 7-phosphate + D-Glyceraldehyde 3-phosphate. Reaction R08575. No gene is listed for this step.
10) From the product of step 8: Sedoheptulose 1,7-bisphosphate => Sedoheptulose 7-phosphate. Reaction R01845. No gene is listed for this step.
11) Sedoheptulose 7-phosphate + D-Glyceraldehyde 3-phosphate <=> D-Ribose 5-phosphate + D-Xylulose 5-phosphate (R01641, EC 2.2.1.1). Catalysed by transketolase: tktA.
12) D-Ribose 5-phosphate <=> D-Ribulose 5-phosphate (R01056, EC 5.3.1.6). Catalysed by ribose 5-phosphate isomerase A: rpiA (DSM104440_03257).
13) From the product of step 11: D-Xylulose 5-phosphate <=> D-Ribulose 5-phosphate. D-Ribulose 5-phosphate <=> D-Xylulose 5-phosphate (R01529, EC 5.1.3.1). Catalysed by ribulose-phosphate 3-epimerase: rpe (DSM104440_00477).
14) D-Ribulose 5-phosphate => D-Ribulose 1,5-bisphosphate. Reaction R01523. No gene is listed for this step.

[Reaction sequence 10 (genes listed for only part of it)]
1) beta-D-Glucose 6-phosphate => D-Glucono-1,5-lactone 6-phosphate. beta-D-Glucose 6-phosphate + NADP+ <=> D-Glucono-1,5-lactone 6-phosphate + NADPH + H+ (R02736, EC 1.1.1.363, 1.1.1.49). Catalysed by glucose-6-phosphate 1-dehydrogenase: zwf (DSM104440_03570). Alternatively: beta-D-Glucose 6-phosphate + NAD+ <=> D-Glucono-1,5-lactone 6-phosphate + NADH + H+ (R10907, EC 1.1.1.363). Catalysed by glucose-6-phosphate 1-dehydrogenase: zwf.
2) D-Glucono-1,5-lactone 6-phosphate => 6-Phospho-D-gluconate. Reaction R02035. No gene is listed for this step.
3) 6-Phospho-D-gluconate => D-Ribulose 5-phosphate. Reaction R01528 or R10221. No gene is listed for this step.
4) D-Ribulose 5-phosphate <=> D-Xylulose 5-phosphate. Reaction R01529 (rpe), as in step 13 of reaction sequence 9.
5) From the product of step 3: D-Ribulose 5-phosphate <=> D-Ribose 5-phosphate. Reaction R01056 (rpiA), as in step 12 of reaction sequence 9.
6) D-Ribose 5-phosphate + D-Xylulose 5-phosphate <=> Sedoheptulose 7-phosphate + D-Glyceraldehyde 3-phosphate. Reaction R01641 (tktA), as in step 11 of reaction sequence 9.
7) Sedoheptulose 7-phosphate + D-Glyceraldehyde 3-phosphate <=> D-Erythrose 4-phosphate + D-Fructose 6-phosphate. Reaction R08575. No gene is listed for this step.
8) D-Erythrose 4-phosphate + D-Xylulose 5-phosphate <=> D-Fructose 6-phosphate + D-Glyceraldehyde 3-phosphate. Reaction R01067 (tktA), as in step 7 of reaction sequence 9.
9) D-Fructose 6-phosphate <=> alpha-D-Glucose 6-phosphate. Reaction R13199 (pgi), as in step 2 of reaction sequence 1.
10) alpha-D-Glucose 6-phosphate <=> beta-D-Glucose 6-phosphate (R02739, EC 5.3.1.9). Catalysed by glucose-6-phosphate isomerase: pgi.

[Reaction sequence 11 (genes listed for only part of it)]
1) Glycine => L-Serine. 5,10-Methylenetetrahydrofolate + Glycine + H2O <=> Tetrahydrofolate + L-Serine (R00945, EC 2.1.2.1). Catalysed by glycine hydroxymethyltransferase: glyA_1 (DSM104440_01528), glyA_2 (DSM104440_02331).
2) L-Serine => Hydroxypyruvate. L-Serine + Glyoxylate <=> Hydroxypyruvate + Glycine (R00588, EC 2.6.1.45). Catalysed by alanine-glyoxylate transaminase / serine-glyoxylate transaminase / serine-pyruvate transaminase: sgaA_1 (DSM104440_01987), sgaA_2 (DSM104440_02332), pucG (DSM104440_03093).
3) Hydroxypyruvate => D-Glycerate. Reaction R01388. No gene is listed for this step.
4) D-Glycerate => 2-Phospho-D-glycerate. D-Glycerate + ATP <=> 2-Phospho-D-glycerate + ADP (R08572, EC 2.7.1.165). Catalysed by glycerate 2-kinase: ttuD (DSM104440_03146).
5) 2-Phospho-D-glycerate <=> Phosphoenolpyruvate. Reaction R00658 (eno), as in step 9 of reaction sequence 1.
6) Phosphoenolpyruvate => Oxaloacetate. Reaction R00345 (ppc), as in step 3 of reaction sequence 8.
7) Oxaloacetate <=> (S)-Malate. Reaction R00342 (mdh_2), as in step 10 of reaction sequence 2.
8) (S)-Malate => L-Malyl-CoA. Reaction R01256. No gene is listed for this step.
9) L-Malyl-CoA <=> Glyoxylate. Reaction R00473. No gene is listed for this step.
10) Glyoxylate => Glycine. Reaction R00588 (sgaA_1, sgaA_2, pucG), as in step 2 of reaction sequence 11.

[Reaction sequence 12 (genes listed for only part of it)]
1) D-Ribulose 1,5-bisphosphate => 2-Phosphoglycolate + 3-Phospho-D-glycerate. Reaction R03140. No gene is listed for this step.
2) 2-Phosphoglycolate => Glycolate. Reaction R01334. No gene is listed for this step.
3) Glycolate + Oxygen => Glyoxylate + Hydrogen peroxide. Reaction R00475. No gene is listed for this step.
4) Hydrogen peroxide => Oxygen. 2 Hydrogen peroxide <=> Oxygen + 2 H2O (R00009, EC 1.11.1.6). Catalysed by catalase: katE (DSM104440_01952).
5) From the product of step 3: Glyoxylate + L-Glutamate => 2-Oxoglutarate + Glycine. Glycine + 2-Oxoglutarate <=> Glyoxylate + L-Glutamate (R00372, EC 2.6.1.44). Catalysed by alanine-glyoxylate transaminase / serine-glyoxylate transaminase / serine-pyruvate transaminase: sgaA_1, sgaA_2, pucG.
  Alternative to step 5: Glyoxylate => Glycine. L-Alanine + Glyoxylate <=> Pyruvate + Glycine (R00369, EC 2.6.1.44). Catalysed by alanine-glyoxylate transaminase / serine-glyoxylate transaminase / serine-pyruvate transaminase: sgaA_1, sgaA_2, pucG.
6) Glycine => L-Serine. Reaction R00945 (glyA_1, glyA_2), as in step 1 of reaction sequence 11.
7) L-Serine + Glyoxylate => Hydroxypyruvate + Glycine. Reaction R00588 (sgaA_1, sgaA_2, pucG), as in step 2 of reaction sequence 11.
8) Hydroxypyruvate => D-Glycerate. Reaction R01388 or R01392. No gene is listed for this step.
9) D-Glycerate => 3-Phospho-D-glycerate. Reaction R01514. No gene is listed for this step.
10) From the product of step 7: Glycine => Ammonia. Reaction R01221 (gcvP, sthA_1, pdhD, lpd, gcvT, gcvH), as in step 4 of reaction sequence 5.

[Further reactions]
  Acetyl-CoA => Malonyl-CoA. ATP + Acetyl-CoA + HCO3- <=> ADP + Orthophosphate + Malonyl-CoA (R00742, EC 6.4.1.2). Catalysed by acetyl-CoA carboxylase, biotin carboxylase subunit: accC (DSM104440_03742); acetyl-CoA carboxylase carboxyl transferase subunit alpha: accA (DSM104440_02535); acetyl-CoA carboxylase carboxyl transferase subunit beta: accD (DSM104440_01490); acetyl-CoA carboxylase biotin carboxyl carrier protein: accB (DSM104440_03741).
  3-Hydroxypropionyl-CoA => Propenoyl-CoA. 3-Hydroxypropionyl-CoA <=> Propenoyl-CoA + H2O (R03045, EC 4.2.1.17). Catalysed by 3-hydroxyacyl-CoA dehydrogenase / enoyl-CoA hydratase / 3-hydroxybutyryl-CoA epimerase: fadJ_2 (DSM104440_00718).
  L-erythro-3-Methylmalyl-CoA <=> 2-Methylfumaryl-CoA. L-erythro-3-Methylmalyl-CoA <=> 2-Methylfumaryl-CoA + H2O (R05076, EC 4.2.1.148). Catalysed by 2-methylfumaryl-CoA hydratase: mch (DSM104440_01704).
  Crotonoyl-CoA <=> (S)-3-Hydroxybutanoyl-CoA. (S)-3-Hydroxybutanoyl-CoA <=> Crotonoyl-CoA + H2O (R03026, EC 4.2.1.150, 4.2.1.17). Catalysed by short-chain-enoyl-CoA hydratase: crt_2 (DSM104440_02142); 3-hydroxyacyl-CoA dehydrogenase / enoyl-CoA hydratase / 3-hydroxybutyryl-CoA epimerase: fadJ_2.
  (S)-3-Hydroxybutanoyl-CoA <=> Acetoacetyl-CoA. (S)-3-Hydroxybutanoyl-CoA + NAD+ <=> Acetoacetyl-CoA + NADH + H+ (R01975, EC 1.1.1.35). Catalysed by 3-hydroxyacyl-CoA dehydrogenase / enoyl-CoA hydratase / 3-hydroxybutyryl-CoA epimerase: fadJ_2; 3-hydroxyacyl-CoA dehydrogenase: fadJ_1 (DSM104440_00140), fadN (DSM104440_00726).
  Acetoacetyl-CoA <=> Acetyl-CoA. 2 Acetyl-CoA <=> CoA + Acetoacetyl-CoA (R00238, EC 2.3.1.16, 2.3.1.9). Catalysed by acetyl-CoA C-acetyltransferase: fadI (DSM104440_00101), fadA_1 (DSM104440_00139), pcaF (DSM104440_00716), thlA (DSM104440_01781).
  Acetoacetyl-CoA <=> (R)-3-Hydroxybutanoyl-CoA. (R)-3-Hydroxybutanoyl-CoA + NADP+ <=> Acetoacetyl-CoA + NADPH + H+ (R01977, EC 1.1.1.36). Catalysed by acetoacetyl-CoA reductase: phaB_1 (DSM104440_02300), phaB_2 (DSM104440_02306).
  Acetate => Acetyl-CoA. ATP + Acetate + CoA <=> AMP + Diphosphate + Acetyl-CoA (R00235, EC 6.2.1.1). Catalysed by acetyl-CoA synthetase: acsA_2 (DSM104440_01218).
  Formate + Tetrahydrofolate => 10-Formyltetrahydrofolate. Tetrahydrofolate + Formate + ATP <=> ADP + Orthophosphate + 10-Formyltetrahydrofolate (R00943, EC 6.3.4.3). Catalysed by formate--tetrahydrofolate ligase: fhs (DSM104440_00755).
  10-Formyltetrahydrofolate => 5,10-Methenyltetrahydrofolate. 5,10-Methenyltetrahydrofolate + H2O <=> 10-Formyltetrahydrofolate + H+ (R01655, EC 3.5.4.9). Catalysed by methylenetetrahydrofolate dehydrogenase (NADP+) / methenyltetrahydrofolate cyclohydrolase: folD (DSM104440_01722).
  5,10-Methenyltetrahydrofolate => 5,10-Methylenetetrahydrofolate. 5,10-Methylenetetrahydrofolate + NADP+ <=> 5,10-Methenyltetrahydrofolate + NADPH (R01220, EC 1.5.1.5). Catalysed by methylenetetrahydrofolate dehydrogenase (NADP+) / methenyltetrahydrofolate cyclohydrolase: folD.
  5,10-Methylenetetrahydrofolate => 5-Methyltetrahydrofolate. 5-Methyltetrahydrofolate + NAD+ <=> 5,10-Methylenetetrahydrofolate + NADH + H+ (R07168, EC 1.5.1.54). Catalysed by methylenetetrahydrofolate reductase (NADH): metF (DSM104440_03100).
  3-Oxopropanoate => Acetyl-CoA. 3-Oxopropanoate + CoA + NAD+ <=> Acetyl-CoA + CO2 + NADH + H+ (R00705, EC 1.2.1.18, 1.2.1.27). Catalysed by malonate-semialdehyde dehydrogenase (acetylating) / methylmalonate-semialdehyde dehydrogenase: mmsA (DSM104440_01758).
  3-Oxopropanoate => Acetyl-CoA. 3-Oxopropanoate + CoA + NADP+ <=> Acetyl-CoA + CO2 + NADPH + H+ (R00706, EC 1.2.1.18). Catalysed by malonate-semialdehyde dehydrogenase (acetylating) / methylmalonate-semialdehyde dehydrogenase: mmsA.
  (S)-Malate <=> Pyruvate + CO2. (S)-Malate + NADP+ <=> Pyruvate + CO2 + NADPH + H+ (R00216, EC 1.1.1.40). Catalysed by malate dehydrogenase (oxaloacetate-decarboxylating)(NADP+): maeA (DSM104440_00994), maeB (DSM104440_01456).
  D-Ribose 5-phosphate <=> 5-Phospho-alpha-D-ribose 1-diphosphate. ATP + D-Ribose 5-phosphate <=> AMP + 5-Phospho-alpha-D-ribose 1-diphosphate (R01049, EC 2.7.6.1). Catalysed by ribose-phosphate pyrophosphokinase: prs (DSM104440_00425).
  Pyruvate => Acetyl-CoA. Pyruvate + CoA + NAD+ <=> Acetyl-CoA + CO2 + NADH + H+ (R00209, EC 1.2.1.104). Catalysed by pyruvate dehydrogenase E1 component: aceE (DSM104440_01366); dihydrolipoyl dehydrogenase: sthA_1, pdhD, lpd; pyruvate dehydrogenase E2 component (dihydrolipoyllysine-residue acetyltransferase): aceF (DSM104440_01365).
  (S)-3-Hydroxybutanoyl-CoA <=> Acetoacetyl-CoA. (S)-3-Hydroxybutanoyl-CoA + NADP+ <=> Acetoacetyl-CoA + NADPH + H+ (R01976, EC 1.1.1.157). Catalysed by 3-hydroxybutyryl-CoA dehydrogenase: paaH (DSM104440_02149).
  2-Oxoglutarate => Succinyl-CoA. 2-Oxoglutarate + CoA + NAD+ <=> Succinyl-CoA + CO2 + NADH + H+ (R08549, EC 1.2.1.105). Catalysed by 2-oxoglutarate dehydrogenase E1 component: sucA; dihydrolipoyl dehydrogenase: sthA_1, pdhD, lpd; 2-oxoglutarate dehydrogenase E2 component (dihydrolipoamide succinyltransferase): sucB.
  alpha-D-Glucose 6-phosphate <=> beta-D-Fructose 6-phosphate (R02740, EC 5.3.1.9). Catalysed by glucose-6-phosphate isomerase: pgi.
  L-Serine => Ammonia + Pyruvate. L-Serine <=> Pyruvate + Ammonia (R00220, EC 4.3.1.19). Catalysed by threonine dehydratase: tdcB (DSM104440_02883), ilvA (DSM104440_03256).
  Formate => CO2. Formate + NAD+ <=> H+ + CO2 + NADH (R00519, EC 1.17.1.9). Catalysed by formate dehydrogenase major subunit: napA_2 (DSM104440_02397), napA_3 (DSM104440_03051); formate dehydrogenase iron-sulfur subunit: fdhB1 (DSM104440_02396); formate dehydrogenase subunit gamma: DSM104440_02394; formate dehydrogenase beta subunit: DSM104440_03052.
  Formaldehyde => Formate. S-Formylglutathione + H2O <=> Formate + Glutathione (R00527, EC 3.1.2.12). Catalysed by S-formylglutathione hydrolase: fghA (DSM104440_01579).
  Formaldehyde => Formate. S-(Hydroxymethyl)glutathione + NAD+ <=> S-Formylglutathione + NADH + H+ (R06983, EC 1.1.1.284). Catalysed by S-(hydroxymethyl)glutathione dehydrogenase / alcohol dehydrogenase: flhA (DSM104440_01578).
  Links beta-D-Glucose and D-Glucono-1,5-lactone. beta-D-Glucose + NAD+ <=> D-Glucono-1,5-lactone + NADH + H+ (R01520, EC 1.1.1.47). Catalysed by glucose 1-dehydrogenase: bacC_2 (DSM104440_03400).
  D-Glucono-1,5-lactone => D-Gluconic acid. D-Glucono-1,5-lactone + H2O <=> D-Gluconic acid (R01519, EC 3.1.1.17). Catalysed by gluconolactonase: gnl (DSM104440_03499).
  Links beta-D-Glucose and D-Glucono-1,5-lactone. beta-D-Glucose + NADP+ <=> D-Glucono-1,5-lactone + NADPH + H+ (R01521, EC 1.1.1.47). Catalysed by glucose 1-dehydrogenase: bacC_2.

Name of this pathway: Carbon metabolism - Usitatibacter palustris
KEGG pathway upl01200
Class: Pathway map

Carbon metabolism is the most basic aspect of life. This map presents an overall view of central carbon metabolism, where the number of carbons is shown for each compound denoted by a circle, excluding a cofactor (CoA, CoM, THF, or THMPT) that is replaced by an asterisk. The map contains carbon utilization pathways of glycolysis (map00010), pentose phosphate pathway (map00030), and citrate cycle (map00020), and six known carbon fixation pathways (map00710 and map00720) as well as some pathways of methane metabolism (map00680). The six carbon fixation pathways are: (1) reductive pentose phosphate cycle (Calvin cycle) in plants and cyanobacteria that perform oxygenic photosynthesis, (2) reductive citrate cycle in photosynthetic green sulfur bacteria and some chemolithoautotrophs, (3) 3-hydroxypropionate bi-cycle in photosynthetic green nonsulfur bacteria, two variants of 4-hydroxybutyrate pathways in Crenarchaeota called (4) hydroxypropionate-hydroxybutyrate cycle and (5) dicarboxylate-hydroxybutyrate cycle, and (6) reductive acetyl-CoA pathway in methanogenic bacteria.

[Modules complete in this genome]
  Serine biosynthesis, glycerate-3P => serine (M00020)
  Cysteine biosynthesis, serine => cysteine (M00021)
  Citrate cycle, first carbon oxidation, oxaloacetate => 2-oxoglutarate (M00010)
  Citrate cycle, second carbon oxidation, 2-oxoglutarate => oxaloacetate (M00011)
  Glyoxylate cycle (M00012)
  Glycolysis, core module involving three-carbon compounds (M00002)
  PRPP biosynthesis, ribose-5P => PRPP (M00005)
  Glycolysis (Embden-Meyerhof pathway), glucose => pyruvate (M00001)
  Citrate cycle (TCA cycle, Krebs cycle) (M00009)
  Glycine cleavage system (M00621)
  CAM (Crassulacean acid metabolism), dark (M00168)
  Pyruvate oxidation, pyruvate => acetyl-CoA (M00307)
  Methylcitrate cycle (M00982)
